Pathway: Metabolic pathways - Streptomyces albidoflavus (part 6 of 9)
KEGG pathway salb01100
Organism: Streptomyces albidoflavus (Prokaryotes > Bacteria > Actinomycetota > Streptomyces)
Derived from the reference map by orthology, which does not show that the pathway is active here.

Further reactions
Anthraniloyl-CoA <=> 2-Methylquinolin-4-ol. Anthraniloyl-CoA + 2 Malonyl-CoA <=> 2-Methylquinolin-4-ol + 3 CO2 + 3 CoA (R12049, EC 2.3.1.-). Catalysed by acyl carrier protein: XNR_4510, XNR_5887.
Indoleglycerol phosphate <=> Indole. Indoleglycerol phosphate <=> Indole + D-Glyceraldehyde 3-phosphate (R02340, EC 4.2.1.20). Catalysed by tryptophan synthase alpha chain: XNR_0475, XNR_4842; tryptophan synthase beta chain: XNR_4841.
Acetate <=> Acetyl-CoA. ATP + Acetate + CoA <=> AMP + Diphosphate + Acetyl-CoA (R00235, EC 6.2.1.1). Catalysed by acetyl-CoA synthetase: XNR_0644, XNR_2720.
5,10-Methylenetetrahydrofolate <=> 5-Methyltetrahydrofolate. 5-Methyltetrahydrofolate + NAD+ <=> 5,10-Methylenetetrahydrofolate + NADH + H+ (R07168, EC 1.5.1.54). Catalysed by methylenetetrahydrofolate reductase (NADH): XNR_4775.
2-Oxo-3-hydroxy-4-phosphobutanoate <=> O-Phospho-4-hydroxy-L-threonine. O-Phospho-4-hydroxy-L-threonine + 2-Oxoglutarate <=> 2-Oxo-3-hydroxy-4-phosphobutanoate + L-Glutamate (R05085, EC 2.6.1.52). Catalysed by phosphoserine aminotransferase: XNR_2290.
Pyridoxine phosphate <=> Pyridoxal phosphate. Pyridoxine phosphate + Oxygen <=> Hydrogen peroxide + Pyridoxal phosphate (R00278, EC 1.4.3.5). Catalysed by pyridoxamine 5'-phosphate oxidase: XNR_2238, XNR_2267.
L-4-Hydroxyphenylglycine + L-Arginine + L-Serine <=> Nocardicin G. 5 ATP + 3 L-4-Hydroxyphenylglycine + L-Arginine + L-Serine + H2O <=> 5 AMP + 5 Diphosphate + Nocardicin G + L-4-Hydroxyphenylglycyl-L-arginine (R10880). Catalysed by MbtH protein: XNR_0984, XNR_3143, XNR_3456.
L-Lysine <=> Cadaverine. L-Lysine <=> Cadaverine + CO2 (R00462, EC 4.1.1.18). Catalysed by lysine decarboxylase: XNR_4190.
Thiamin monophosphate <=> Thiamine. Thiamin monophosphate + H2O <=> Thiamine + Orthophosphate (R02135, EC 3.1.3.100). Catalysed by ribosome biogenesis GTPase / thiamine phosphate phosphatase: XNR_0673, XNR_1589.
2-trans,6-trans-Farnesal <=> Farnesoic acid. 2-trans,6-trans-Farnesal + NAD+ + H2O <=> Farnesoic acid + NADH + H+ (R08146, EC 1.2.1.3). Catalysed by aldehyde dehydrogenase (NAD+): XNR_3418, XNR_4007.
Maleic acid <=> Fumarate (R01087, EC 5.2.1.1). Catalysed by maleate isomerase: XNR_1727.
L-Threonine <=> 2-Oxobutanoate. L-Threonine <=> 2-Oxobutanoate + Ammonia (R00996, EC 4.3.1.19). Catalysed by threonine dehydratase: XNR_0081, XNR_3281, XNR_4041.
(Gal)1 (GlcNAc)2 (S)1 <=> (Gal)1 (GlcNAc)1 (S)1. G13074 + H2O <=> G01391 + N-Acetyl-D-glucosamine (R07809, EC 3.2.1.52). Catalysed by hexosaminidase: XNR_1837, XNR_3938.
(Gal)1 (GlcNAc)2 (S)2 <=> (Gal)1 (GlcNAc)1 (S)1. G13073 + H2O <=> G01391 + N-Acetyl-D-glucosamine 6-sulfate (R07810, EC 3.2.1.52). Catalysed by hexosaminidase: XNR_1837, XNR_3938.
L-Cystathionine <=> L-Cysteine. L-Cystathionine + H2O <=> L-Cysteine + Ammonia + 2-Oxobutanoate (R01001, EC 4.4.1.1). Catalysed by cystathionine gamma-lyase: XNR_2948.
N-Acetyl-D-mannosamine 6-phosphate <=> N-Acetylneuraminate 9-phosphate. N-Acetylneuraminate 9-phosphate + Orthophosphate <=> N-Acetyl-D-mannosamine 6-phosphate + Phosphoenolpyruvate + H2O (R04435, EC 2.5.1.56). Catalysed by N-acetylneuraminate synthase: XNR_3962.
Very-long-chain acyl-CoA <=> Very-long-chain alpha-carboxyacyl-CoA. ATP + Very-long-chain acyl-CoA + HCO3- <=> ADP + Orthophosphate + Very-long-chain alpha-carboxyacyl-CoA (R13256, EC 6.4.1.-). Catalysed by acetyl-CoA/propionyl-CoA/long-chain acyl-CoA carboxylase, biotin carboxylase, biotin carboxyl carrier protein: XNR_4019; propionyl-CoA/long-chain acyl-CoA carboxylase carboxyl transferase subunit: XNR_4024; acyl-CoA carboxylase epsilon subunit: XNR_4023.
(2R)-3-Sulfolactate <=> 3-Sulfopyruvate. (2R)-3-Sulfolactate + NAD+ <=> 3-Sulfopyruvate + NADH + H+ (R07136, EC 1.1.1.37). Catalysed by malate dehydrogenase: XNR_3877.
D-Mannonate <=> 2-Dehydro-3-deoxy-D-gluconate. D-Mannonate <=> 2-Dehydro-3-deoxy-D-gluconate + H2O (R05606, EC 4.2.1.8). Catalysed by mannonate dehydratase: XNR_5718.
D-glycero-beta-D-manno-Heptose 1-phosphate <=> ADP-D-glycero-beta-D-manno-heptose. ATP + D-glycero-beta-D-manno-Heptose 1-phosphate <=> Diphosphate + ADP-D-glycero-beta-D-manno-heptose (R05644, EC 2.7.7.70). Catalysed by D-glycero-beta-D-manno-heptose 1-phosphate adenylyltransferase: XNR_5587.
Propanoyl-CoA <=> Propenoyl-CoA. Propanoyl-CoA + Oxygen <=> Propenoyl-CoA + Hydrogen peroxide (R12356, EC 1.3.3.6). Catalysed by acyl-CoA oxidase: XNR_2339, XNR_5735.
3-Oxopropanoate <=> Acetyl-CoA. 3-Oxopropanoate + CoA + NAD+ <=> Acetyl-CoA + CO2 + NADH + H+ (R00705, EC 1.2.1.18, 1.2.1.27). Catalysed by malonate-semialdehyde dehydrogenase (acetylating) / methylmalonate-semialdehyde dehydrogenase: XNR_0154, XNR_4241.
3-Oxopropanoate <=> Acetyl-CoA. 3-Oxopropanoate + CoA + NADP+ <=> Acetyl-CoA + CO2 + NADPH + H+ (R00706, EC 1.2.1.18). Catalysed by malonate-semialdehyde dehydrogenase (acetylating) / methylmalonate-semialdehyde dehydrogenase: XNR_0154, XNR_4241.
O-Phospho-L-homoserine <=> L-Threonine. O-Phospho-L-homoserine + H2O <=> L-Threonine + Orthophosphate (R01466, EC 4.2.3.1). Catalysed by threonine synthase: XNR_1401, XNR_1478, XNR_2396.
(S)-DNPA <=> 6-Deoxydihydrokalafungin (R06695). Catalysed by enoyl reductase: XNR_4193.
Ascorbate <=> L-Ascorbate 6-phosphate. Protein N(pi)-phospho-L-histidine + Ascorbate <=> Protein histidine + L-Ascorbate 6-phosphate (R07671, EC 2.7.1.194). Catalysed by ascorbate PTS system EIIA or EIIAB component: XNR_0311; ascorbate PTS system EIIC component: XNR_0310.
L-Ribulose 5-phosphate <=> D-Xylulose 5-phosphate (R05850, EC 5.1.3.4). Catalysed by L-ribulose-5-phosphate 4-epimerase: XNR_3311.
(GalNAc)2 (GlcA)1 (S)1 <=> DWA-2. G13043 + H2O <=> DWA-2 + N-Acetylgalactosamine (R07824, EC 3.2.1.35). Catalysed by hyaluronoglucosaminidase: XNR_2089, XNR_4292.
Acetoacetate <=> (R)-3-Hydroxybutanoate. (R)-3-Hydroxybutanoate + NAD+ <=> Acetoacetate + NADH + H+ (R01361, EC 1.1.1.30). Catalysed by 3-hydroxybutyrate dehydrogenase: XNR_0055.
dTDP-3-methyl-4-oxo-2,6-dideoxy-D-glucose <=> dTDP-3-methyl-4-oxo-2,6-dideoxy-L-allose (R08934, EC 5.1.3.-). Catalysed by 5-epimerase: XNR_0573.
dTDP-3-N,N-dimethylamino-2,3,6-trideoxy-4-keto-D-glucose <=> dTDP-3-N,N-dimethylamino-4-oxo-2,3,6-trideoxy-L-allose (R11046, EC 5.1.3.-). Catalysed by 5-epimerase: XNR_0573.
L-Serine <=> Pyruvate. L-Serine <=> Pyruvate + Ammonia (R00220, EC 4.3.1.17, 4.3.1.19). Catalysed by L-serine dehydratase: XNR_1362; threonine dehydratase: XNR_0081, XNR_3281, XNR_4041.
3-Aminopropanal <=> beta-Alanine. 3-Aminopropanal + NAD+ + H2O <=> beta-Alanine + NADH + H+ (R00904, EC 1.2.1.3). Catalysed by aldehyde dehydrogenase (NAD+): XNR_3418, XNR_4007.
8-Amino-7-(carboxyamino)nonanoate <=> Dethiobiotin. 8-Amino-7-(carboxyamino)nonanoate + ATP <=> Dethiobiotin + ADP + Orthophosphate (R12934, EC 6.3.3.3). Catalysed by dethiobiotin synthetase: XNR_5558.
UDP-N-acetyl-alpha-D-glucosamine <=> UDP-N-acetyl-2-amino-2-deoxy-D-glucuronate. UDP-N-acetyl-alpha-D-glucosamine + 2 NAD+ + H2O <=> UDP-N-acetyl-2-amino-2-deoxy-D-glucuronate + 2 NADH + 2 H+ (R00421, EC 1.1.1.136). Catalysed by UDP-N-acetyl-D-glucosamine dehydrogenase: XNR_3808.
Decaprenol phosphate + UDP-N-acetyl-D-glucosamine <=> GlcNAc-pyrophosphoryldecaprenol. UDP-N-acetyl-D-glucosamine + Decaprenol phosphate <=> UMP + GlcNAc-pyrophosphoryldecaprenol (R12075, EC 2.7.8.35). Catalysed by UDP-GlcNAc:undecaprenyl-phosphate/decaprenyl-phosphate GlcNAc-1-phosphate transferase: XNR_1469.
1D-myo-Inositol 3-phosphate <=> myo-Inositol. 1D-myo-Inositol 3-phosphate + H2O <=> myo-Inositol + Orthophosphate (R01187, EC 3.1.3.25). Catalysed by myo-inositol-1(or 4)-monophosphatase: XNR_1012.
2-Oxo-2,3-dihydrofuran-5-acetate <=> 3-Oxoadipate. 2-Oxo-2,3-dihydrofuran-5-acetate + H2O <=> 3-Oxoadipate (R02991, EC 3.1.1.24). Catalysed by 3-oxoadipate enol-lactonase / 4-carboxymuconolactone decarboxylase: XNR_0508.
1-Acyl-sn-glycerol 3-phosphate <=> Phosphatidate. Phosphatidate + CoA <=> 1-Acyl-sn-glycerol 3-phosphate + Acyl-CoA (R02241, EC 2.3.1.51). Catalysed by 1-acyl-sn-glycerol-3-phosphate acyltransferase: XNR_1309, XNR_4758, XNR_5063, XNR_5281, XNR_5575.
2-Hydroxy-5-methyl-1-naphthoate <=> 2,7-Dihydroxy-5-methyl-1-naphthoate. 2-Hydroxy-5-methyl-1-naphthoate + 2 Reduced ferredoxin + 2 H+ + Oxygen <=> 2,7-Dihydroxy-5-methyl-1-naphthoate + 2 Oxidized ferredoxin + H2O (R10796, EC 1.14.15.31). Catalysed by 2-hydroxy-5-methyl-1-naphthoate 7-hydroxylase: XNR_0810, XNR_2289, XNR_2319.
2,5-Dioxopentanoate <=> 2-Oxoglutarate. 2,5-Dioxopentanoate + NADP+ + H2O <=> 2-Oxoglutarate + NADPH + H+ (R00264, EC 1.2.1.3). Catalysed by aldehyde dehydrogenase (NAD+): XNR_3418, XNR_4007.
delta-Carotene <=> alpha-Carotene (R06962, EC 5.5.1.19). Catalysed by lycopene beta-cyclase: XNR_5692.
Prephenate <=> 3-(4-Hydroxyphenyl)pyruvate. Prephenate + NAD+ <=> 3-(4-Hydroxyphenyl)pyruvate + CO2 + NADH + H+ (R01728, EC 1.3.1.12). Catalysed by prephenate dehydrogenase: XNR_5061.
L-Arogenate <=> L-Phenylalanine. L-Arogenate <=> L-Phenylalanine + H2O + CO2 (R00691, EC 4.2.1.51). Catalysed by prephenate dehydratase: XNR_2921.
N-Acetyl-D-mannosamine <=> N-Acetylneuraminate. N-Acetylneuraminate + Orthophosphate <=> N-Acetyl-D-mannosamine + Phosphoenolpyruvate + H2O (R01804, EC 2.5.1.56). Catalysed by N-acetylneuraminate synthase: XNR_3962.
L-Glutamate 5-semialdehyde <=> L-Glutamate. L-Glutamate 5-semialdehyde + NADP+ + H2O <=> L-Glutamate + NADPH + H+ (R13148, EC 1.2.1.88). Catalysed by 1-pyrroline-5-carboxylate dehydrogenase: XNR_1311.
O-Acetyl-L-serine + Hydrogen sulfide <=> L-Cysteine. O-Acetyl-L-serine + Hydrogen sulfide <=> L-Cysteine + Acetate (R00897, EC 2.5.1.47). Catalysed by cysteine synthase: XNR_0070.
Sphingosine 1-phosphate <=> Ethanolamine phosphate. Sphingosine 1-phosphate <=> Ethanolamine phosphate + Hexadecenal (R06516, EC 4.1.2.27). Catalysed by sphinganine-1-phosphate aldolase: XNR_4310.
Betaine aldehyde <=> Betaine. Betaine aldehyde + NAD+ + H2O <=> Betaine + NADH + 2 H+ (R02565, EC 1.2.1.8). Catalysed by betaine-aldehyde dehydrogenase: XNR_1178, XNR_1185, XNR_3881.
Betaine aldehyde <=> Betaine. Betaine aldehyde + NADP+ + H2O <=> Betaine + NADPH + 2 H+ (R02566, EC 1.2.1.8). Catalysed by betaine-aldehyde dehydrogenase: XNR_1178, XNR_1185, XNR_3881.
Hexadecanoic acid <=> Palmitoyl-CoA. ATP + Hexadecanoic acid + CoA <=> AMP + Palmitoyl-CoA + Diphosphate (R01280, EC 6.2.1.3). Catalysed by long-chain-fatty-acid---CoA ligase: XNR_0345, XNR_0403, XNR_0583, XNR_3583, XNR_4377, XNR_4749, XNR_5131.
Ubiquinone + NADH + H+ => Ubiquinol + NAD+. Ubiquinone + NADH + H+ + 4 H+ <=> Ubiquinol + NAD+ + 4 H+ (R11945, EC 7.1.1.2). Catalysed by NADH-quinone oxidoreductase subunit A: XNR_3630, XNR_3677; NADH-quinone oxidoreductase subunit B: XNR_3631, XNR_3678; NADH-quinone oxidoreductase subunit C: XNR_3632, XNR_3679; NADH-quinone oxidoreductase subunit D: XNR_3467, XNR_3633; NADH-quinone oxidoreductase subunit E: XNR_3634; NADH-quinone oxidoreductase subunit F: XNR_3635; NADH-quinone oxidoreductase subunit G: XNR_3636; NADH-quinone oxidoreductase subunit H: XNR_3637, XNR_3680; NADH-quinone oxidoreductase subunit I: XNR_3638, XNR_3681; NADH-quinone oxidoreductase subunit J: XNR_3639, XNR_3682; NADH-quinone oxidoreductase subunit K: XNR_3640, XNR_3683; NADH-quinone oxidoreductase subunit L: XNR_3641, XNR_3684; NADH-quinone oxidoreductase subunit M: XNR_3642, XNR_3685; NADH-quinone oxidoreductase subunit N: XNR_3643, XNR_3686.
D-Ribose 5-phosphate <=> 5-Phospho-alpha-D-ribose 1-diphosphate. ATP + D-Ribose 5-phosphate <=> AMP + 5-Phospho-alpha-D-ribose 1-diphosphate (R01049, EC 2.7.6.1). Catalysed by ribose-phosphate pyrophosphokinase: XNR_2061.
D-Ribose 5-phosphate + D-Glyceraldehyde 3-phosphate + L-Glutamine <=> Pyridoxal phosphate. D-Ribose 5-phosphate + D-Glyceraldehyde 3-phosphate + L-Glutamine <=> Pyridoxal phosphate + L-Glutamate + 3 H2O + Orthophosphate (R10089, EC 4.3.3.6). Catalysed by pyridoxal 5'-phosphate synthase pdxS subunit: XNR_5330; pyridoxal 5'-phosphate synthase pdxT subunit: XNR_5331.
2-Oxoadipate <=> Glutaryl-CoA. 2-Oxoadipate + CoA + NAD+ <=> Glutaryl-CoA + CO2 + NADH + H+ (R01933, EC 1.2.1.-). Catalysed by dihydrolipoyl dehydrogenase: XNR_0677, XNR_4702.
Cadaverine <=> N-Hydroxycadaverine. Cadaverine + FADH2 + Oxygen <=> N-Hydroxycadaverine + FAD + H2O (R13598, EC 1.14.13.-). Catalysed by putrescine/cadaverine/1,3-diaminopropane N-hydroxylase: XNR_4189, XNR_4865.
N-Hydroxycadaverine <=> N1-Hydroxy-N1-succinylcadaverine. N-Hydroxycadaverine + Succinyl-CoA <=> N1-Hydroxy-N1-succinylcadaverine + CoA (R13599, EC 2.3.1.-). Catalysed by hydroxycadaverine acyltransferase: XNR_4188.
Malonyl-[acyl-carrier protein] + Hexadecanoyl-[acp] <=> 3-Oxostearoyl-[acp]. Hexadecanoyl-[acp] + Malonyl-[acyl-carrier protein] <=> 3-Oxostearoyl-[acp] + Acyl-carrier protein + CO2 (R07762, EC 2.3.1.179). Catalysed by 3-oxoacyl-[acyl-carrier-protein] synthase II: XNR_4509.
3-Oxostearoyl-[acp] <=> (3R)-3-Hydroxyoctadecanoyl-[acyl-carrier protein]. 3-Oxostearoyl-[acp] + NADPH + H+ <=> (3R)-3-Hydroxyoctadecanoyl-[acyl-carrier protein] + NADP+ (R07763, EC 1.1.1.100). Catalysed by 3-oxoacyl-[acyl-carrier protein] reductase: XNR_0913, XNR_3581, XNR_4461, XNR_4989, XNR_5007, XNR_5492, XNR_5537.
Octanoic acid <=> [Lipoyl-carrier protein E2]-N6-octanoyl-L-lysine. ATP + Octanoic acid + Lipoyl-carrier protein E2 <=> [Lipoyl-carrier protein E2]-N6-octanoyl-L-lysine + AMP + Diphosphate (R12429, EC 6.3.1.20). Catalysed by lipoate---protein ligase: XNR_0483.
Retinol <=> Retinal. Retinol + NAD+ <=> Retinal + NADH + H+ (R02124, EC 1.1.1.1). Catalysed by S-(hydroxymethyl)glutathione dehydrogenase / alcohol dehydrogenase: XNR_5118; alcohol dehydrogenase, propanol-preferring: XNR_3104, XNR_5598, XNR_5704.
CoA <=> Acyl-carrier protein. CoA + Apo-[acyl-carrier protein] <=> Adenosine 3',5'-bisphosphate + Acyl-carrier protein (R01625, EC 2.7.8.7, 2.7.8.-). Catalysed by holo-[acyl-carrier protein] synthase: XNR_3772; enterobactin synthetase component D / holo-[acyl-carrier protein] synthase: XNR_5716; 4'-phosphopantetheinyl transferase: XNR_0579.
Acyl-carrier protein <=> Pantetheine 4'-phosphate. Acyl-carrier protein + H2O <=> Pantetheine 4'-phosphate + Apo-[acyl-carrier protein] (R01623, EC 3.1.4.14). Catalysed by [acyl-carrier-protein] phosphodiesterase: XNR_5717.
Hexadecanoyl-[acp] <=> Hexadecenoyl-[acyl-carrier protein]. Hexadecanoyl-[acp] + 2 Reduced ferredoxin + Oxygen + 2 H+ <=> Hexadecenoyl-[acyl-carrier protein] + 2 Oxidized ferredoxin + 2 H2O (R08161, EC 1.14.19.2). Catalysed by acyl-[acyl-carrier protein] desaturase: XNR_0316.
Acetoacetyl-CoA <=> Acetoacetate. ATP + Acetoacetate + CoA <=> AMP + Diphosphate + Acetoacetyl-CoA (R01357, EC 6.2.1.16). Catalysed by acetoacetyl-CoA synthetase: XNR_5448.
Acetoacetyl-CoA <=> (S)-3-Hydroxybutanoyl-CoA. (S)-3-Hydroxybutanoyl-CoA + NADP+ <=> Acetoacetyl-CoA + NADPH + H+ (R01976, EC 1.1.1.157). Catalysed by 3-hydroxybutyryl-CoA dehydrogenase: XNR_0221, 3-hydroxybutyryl-CoA dehydrogenase, XNR_2160, XNR_5241.
(S)-3-Hydroxybutanoyl-CoA <=> (R)-3-Hydroxybutanoyl-CoA (R03276, EC 5.1.2.3). Catalysed by 3-hydroxyacyl-CoA dehydrogenase / enoyl-CoA hydratase / 3-hydroxybutyryl-CoA epimerase: XNR_0300.
Butanoyl-CoA <=> Crotonoyl-CoA. Butanoyl-CoA + NADP+ <=> Crotonoyl-CoA + NADPH + H+ (R09738, EC 1.3.1.86). Catalysed by crotonyl-CoA reductase: XNR_0456.
3-Oxopropanoate <=> beta-Alanine. beta-Alanine + 2-Oxoglutarate <=> 3-Oxopropanoate + L-Glutamate (R00908, EC 2.6.1.19, 2.6.1.55). Catalysed by 4-aminobutyrate aminotransferase / (S)-3-amino-2-methylpropionate transaminase / 5-aminovalerate transaminase: XNR_1169; taurine---2-oxoglutarate transaminase: XNR_2767.
Propanoyl-CoA <=> Propanoyl phosphate. Propanoyl-CoA + Orthophosphate <=> Propanoyl phosphate + CoA (R00921, EC 2.3.1.8). Catalysed by phosphate acetyltransferase: XNR_1408.
Methylmalonate <=> (R)-Methylmalonyl-CoA. Methylmalonate + CoA + ATP <=> (R)-Methylmalonyl-CoA + AMP + Diphosphate (R03383, EC 6.2.1.-). Catalysed by malonyl-CoA/methylmalonyl-CoA synthetase: XNR_2647.
Propanoyl-CoA <=> 2-Methylacetoacetyl-CoA. Propanoyl-CoA + Acetyl-CoA <=> CoA + 2-Methylacetoacetyl-CoA (R00927, EC 2.3.1.16). Catalysed by acetyl-CoA acyltransferase: XNR_0766.
Propanoyl-CoA <=> Enzyme N6-(S-propyldihydrolipoyl)lysine. Propanoyl-CoA + Enzyme N6-(dihydrolipoyl)lysine <=> CoA + Enzyme N6-(S-propyldihydrolipoyl)lysine (R10998, EC 2.3.1.168). Catalysed by 2-oxoisovalerate dehydrogenase E2 component (dihydrolipoyl transacylase): XNR_3056, XNR_3069.
2,5-Dichloro-4-oxohex-2-enedioate <=> 2,5-Dichloro-carboxymethylenebut-2-en-4-olide. 2,5-Dichloro-carboxymethylenebut-2-en-4-olide + H2O <=> 2,5-Dichloro-4-oxohex-2-enedioate (R06835, EC 3.1.1.45). Catalysed by carboxymethylenebutenolidase: XNR_2481.
L-Glutamate <=> L-Glutamine. L-Glutamine + H2O <=> L-Glutamate + Ammonia (R00256, EC 3.5.1.2, 6.3.5.5). Catalysed by glutaminase: XNR_3855; carbamoyl-phosphate synthase large subunit: XNR_5368; carbamoyl-phosphate synthase small subunit: XNR_5367; phosphoribosylformylglycinamidine synthase subunit PurQ / glutaminase: XNR_2845.
L-Glutamate <=> D-Glutamate (R00260, EC 5.1.1.3). Catalysed by glutamate racemase: XNR_0060.
2-Oxoglutarate <=> L-Glutamate. 2 L-Glutamate + NADP+ <=> L-Glutamine + 2-Oxoglutarate + NADPH + H+ (R00114, EC 1.4.1.13). Catalysed by glutamate synthase (NADPH) large chain: XNR_4853; glutamate synthase (NADPH) small chain: XNR_4854.
L-Glutamate <=> (S)-1-Pyrroline-5-carboxylate. (S)-1-Pyrroline-5-carboxylate + NAD+ + 2 H2O <=> L-Glutamate + NADH + H+ (R00707, EC 1.2.1.88). Catalysed by 1-pyrroline-5-carboxylate dehydrogenase: XNR_1311.
2-Oxoglutarate <=> L-Glutamate. L-Glutamate + NAD+ + H2O <=> 2-Oxoglutarate + Ammonia + NADH + H+ (R00243, EC 1.4.1.2). Catalysed by glutamate dehydrogenase: XNR_1879.
Glycine + 2-Oxoglutarate <=> Glyoxylate + L-Glutamate. Glycine + H2O + Oxygen <=> Glyoxylate + Ammonia + Hydrogen peroxide (R00366, EC 1.4.3.3). Catalysed by D-amino-acid oxidase: XNR_0297.
Glyoxylate <=> 2-Hydroxy-3-oxopropanoate. 2 Glyoxylate <=> 2-Hydroxy-3-oxopropanoate + CO2 (R00013, EC 4.1.1.47). Catalysed by tartronate-semialdehyde synthase: XNR_0641.
(4R)-4-Hydroxy-2-oxoglutarate <=> L-erythro-4-Hydroxyglutamate. L-erythro-4-Hydroxyglutamate + 2-Oxoglutarate <=> (4R)-4-Hydroxy-2-oxoglutarate + L-Glutamate (R05052, EC 2.6.1.1). Catalysed by aspartate aminotransferase: XNR_3703.
L-erythro-4-Hydroxyglutamate <=> L-1-Pyrroline-3-hydroxy-5-carboxylate. L-1-Pyrroline-3-hydroxy-5-carboxylate + NAD+ + 2 H2O <=> L-erythro-4-Hydroxyglutamate + NADH + H+ (R04444, EC 1.2.1.88). Catalysed by 1-pyrroline-5-carboxylate dehydrogenase: XNR_1311.
L-erythro-4-Hydroxyglutamate <=> L-1-Pyrroline-3-hydroxy-5-carboxylate. L-1-Pyrroline-3-hydroxy-5-carboxylate + NADP+ + 2 H2O <=> L-erythro-4-Hydroxyglutamate + NADPH + H+ (R04445, EC 1.2.1.88). Catalysed by 1-pyrroline-5-carboxylate dehydrogenase: XNR_1311.
L-erythro-4-Hydroxyglutamate <=> L-4-Hydroxyglutamate semialdehyde. L-erythro-4-Hydroxyglutamate + NADH + H+ <=> L-4-Hydroxyglutamate semialdehyde + NAD+ + H2O (R05051, EC 1.2.1.88). Catalysed by 1-pyrroline-5-carboxylate dehydrogenase: XNR_1311.
Glyoxylate <=> Glycolate. Glycolate + Acceptor <=> Glyoxylate + Reduced acceptor (R00476, EC 1.1.99.14). Catalysed by glycolate dehydrogenase FAD-linked subunit: XNR_1799.
Hydroxypyruvate <=> 2-Hydroxy-3-oxopropanoate (R01394, EC 5.3.1.22). Catalysed by hydroxypyruvate isomerase: XNR_0638.
Glycine <=> L-Threonine. L-Threonine <=> Glycine + Acetaldehyde (R00751, EC 4.1.2.48). Catalysed by threonine aldolase: XNR_0091.
alpha-Aminopropiononitrile <=> Alanine. alpha-Aminopropiononitrile + 2 H2O <=> Alanine + Ammonia (R03542, EC 3.5.5.1). Catalysed by nitrilase: XNR_1372.
gamma-Amino-gamma-cyanobutanoate <=> Glutamate. gamma-Amino-gamma-cyanobutanoate + 2 H2O <=> Glutamate + Ammonia (R01887, EC 3.5.5.1). Catalysed by nitrilase: XNR_1372.
Acetate <=> Acetyl adenylate. ATP + Acetate <=> Diphosphate + Acetyl adenylate (R00316, EC 6.2.1.1). Catalysed by acetyl-CoA synthetase: XNR_0644, XNR_2720.
Acetyl adenylate <=> Acetyl-CoA. Acetyl adenylate + CoA <=> AMP + Acetyl-CoA (R00236, EC 6.2.1.1). Catalysed by acetyl-CoA synthetase: XNR_0644, XNR_2720.
Acetaldehyde <=> Acetate. Acetaldehyde + NAD+ + H2O <=> Acetate + NADH + H+ (R00710, EC 1.2.1.3). Catalysed by aldehyde dehydrogenase (NAD+): XNR_3418, XNR_4007.
Acetyl phosphate <=> Acetate. Acetyl phosphate + H2O <=> Acetate + Orthophosphate (R00317, EC 3.6.1.7). Catalysed by acylphosphatase: XNR_1231.
Pyruvate <=> (R)-Lactate. (R)-Lactate + Acceptor <=> Pyruvate + Reduced acceptor (R00297, EC 1.1.99.6). Catalysed by D-lactate dehydrogenase: XNR_0173.
Pyruvate <=> (R)-Lactate. (R)-Lactate + NAD+ <=> Pyruvate + NADH + H+ (R00704, EC 1.1.1.28). Catalysed by D-lactate dehydrogenase: XNR_4761.
Pyruvate <=> L-Cysteine. L-Cysteine + H2O <=> Hydrogen sulfide + Pyruvate + Ammonia (R00782, EC 4.4.1.1, 4.4.1.13). Catalysed by cystathionine gamma-lyase: XNR_2948; cysteine-S-conjugate beta-lyase: XNR_3196.
L-Cystine <=> Thiocysteine. L-Cystine + H2O <=> Pyruvate + Ammonia + Thiocysteine (R02408, EC 4.4.1.1, 4.4.1.13). Catalysed by cystathionine gamma-lyase: XNR_2948; cysteine-S-conjugate beta-lyase: XNR_3196.
L-Cysteate <=> 3-Sulfopyruvate. L-Cysteate + 2-Oxoglutarate <=> 3-Sulfopyruvate + L-Glutamate (R02433, EC 2.6.1.1). Catalysed by aspartate aminotransferase: XNR_3703.
D-Alanine <=> D-Alanyl-D-alanine. ATP + 2 D-Alanine <=> ADP + Orthophosphate + D-Alanyl-D-alanine (R01150, EC 6.3.2.4). Catalysed by D-alanine-D-alanine ligase: XNR_1247.
Pyruvate <=> Mercaptopyruvate. Mercaptopyruvate + Thioredoxin <=> Hydrogen sulfide + Pyruvate + Thioredoxin disulfide (R03105, EC 2.8.1.2). Catalysed by thiosulfate/3-mercaptopyruvate sulfurtransferase: XNR_1018, XNR_3328.
Pyruvate <=> Acetate. Pyruvate + Ubiquinone + H2O <=> Acetate + Ubiquinol + CO2 (R03145, EC 1.2.5.1). Catalysed by pyruvate dehydrogenase (quinone): XNR_0668.
3-Sulfinylpyruvate <=> 3-Sulfino-L-alanine. 3-Sulfino-L-alanine + 2-Oxoglutarate <=> 3-Sulfinylpyruvate + L-Glutamate (R02619, EC 2.6.1.1). Catalysed by aspartate aminotransferase: XNR_3703.
3-Sulfino-L-alanine <=> Sulfur dioxide. 3-Sulfino-L-alanine <=> L-Alanine + Sulfur dioxide (R00863, EC 4.1.1.12). Catalysed by aspartate 4-decarboxylase: XNR_4167.
L-Cysteine + [Enzyme]-cysteine <=> [Enzyme]-S-sulfanylcysteine. [Enzyme]-cysteine + L-Cysteine <=> [Enzyme]-S-sulfanylcysteine + L-Alanine (R07460, EC 2.8.1.7). Catalysed by cysteine desulfurase: XNR_1347, XNR_4723.
3-Sulfino-L-alanine <=> Hypotaurine. 3-Sulfino-L-alanine <=> Hypotaurine + CO2 (R02466, EC 4.1.1.15). Catalysed by glutamate decarboxylase: XNR_0119, XNR_4602.
Taurine <=> L-Cysteate. L-Cysteate <=> Taurine + CO2 (R01682, EC 4.1.1.15). Catalysed by glutamate decarboxylase: XNR_0119, XNR_4602.
Taurine <=> Sulfoacetaldehyde. Taurine + 2-Oxoglutarate <=> Sulfoacetaldehyde + L-Glutamate (R01684, EC 2.6.1.55). Catalysed by taurine---2-oxoglutarate transaminase: XNR_2767.
Mercaptopyruvate <=> L-Cysteine. L-Cysteine + 2-Oxoglutarate <=> Mercaptopyruvate + Glutamate (R00896, EC 2.6.1.1). Catalysed by aspartate aminotransferase: XNR_3703.
Phosphoenolpyruvate <=> Pyruvate. Nucleoside triphosphate + Pyruvate <=> NDP + Phosphoenolpyruvate (R02320, EC 2.7.1.40). Catalysed by pyruvate kinase: XNR_1410, XNR_4867.
Phosphoenolpyruvate <=> Enolpyruvoyl-2-diphospho-5'-guanosine. Phosphoenolpyruvate + GTP <=> Enolpyruvoyl-2-diphospho-5'-guanosine + Diphosphate (R12646, EC 2.7.7.105). Catalysed by 2-phospho-L-lactate/phosphoenolpyruvate guanylyltransferase: XNR_1250.
Enolpyruvoyl-2-diphospho-5'-guanosine <=> Dehydro coenzyme F420-0. Enolpyruvoyl-2-diphospho-5'-guanosine + 7,8-Didemethyl-8-hydroxy-5-deazariboflavin <=> GMP + Dehydro coenzyme F420-0 (R12648, EC 2.7.8.28). Catalysed by LPPG:FO 2-phospho-L-lactate transferase: XNR_1923.
Dehydro coenzyme F420-0 <=> Coenzyme F420-0. Coenzyme F420-0 + FMN <=> Dehydro coenzyme F420-0 + Reduced FMN (R12720, EC 1.3.8.17). Catalysed by dehydro coenzyme F420 reductase / coenzyme F420-0:L-glutamate ligase / coenzyme F420-1:gamma-L-glutamate ligase: XNR_1924.
Oxaloacetate <=> L-Aspartate. L-Aspartate + H2O + Oxygen <=> Oxaloacetate + Ammonia + Hydrogen peroxide (R00357, EC 1.4.3.16). Catalysed by L-aspartate oxidase: XNR_3474.
2-Oxoglutarate <=> Succinyl-CoA. 2-Oxoglutarate + CoA + NAD+ <=> Succinyl-CoA + CO2 + NADH + H+ (R08549, EC 1.2.1.105). Catalysed by dihydrolipoyl dehydrogenase: XNR_0677, XNR_4702; multifunctional 2-oxoglutarate metabolism enzyme: XNR_1523.
D-Glutamate <=> D-Glutamine. D-Glutamine + H2O <=> D-Glutamate + Ammonia (R01579, EC 3.5.1.2). Catalysed by glutaminase: XNR_3855; phosphoribosylformylglycinamidine synthase subunit PurQ / glutaminase: XNR_2845.
(3S)-Citramalyl-CoA <=> (S)-2-Methylmalate. Succinyl-CoA + (S)-2-Methylmalate <=> Succinate + (3S)-Citramalyl-CoA (R03154, EC 2.8.3.22). Catalysed by itaconate CoA-transferase: XNR_0226.
trans,trans-Farnesyl diphosphate <=> (1E,4S,5E,7R)-Germacra-1(10),5-dien-11-ol. trans,trans-Farnesyl diphosphate + H2O <=> (1E,4S,5E,7R)-Germacra-1(10),5-dien-11-ol + Diphosphate (R07647, EC 4.2.3.22). Catalysed by germacradienol/geosmin synthase: XNR_1297.
5'-Methylthioadenosine <=> 5'-S-Methyl-5'-thioinosine. 5'-Methylthioadenosine + H2O <=> 5'-S-Methyl-5'-thioinosine + Ammonia (R09660, EC 3.5.4.31). Catalysed by 5-methylthioadenosine/S-adenosylhomocysteine deaminase: XNR_0961.
2-Methylpropanoyl-CoA <=> 2-Methylprop-2-enoyl-CoA. 2-Methylpropanoyl-CoA + Acceptor <=> 2-Methylprop-2-enoyl-CoA + Reduced acceptor (R02661, EC 1.3.8.5, 1.3.8.7). Catalysed by acyl-CoA dehydrogenase: XNR_5133; short-chain 2-methylacyl-CoA dehydrogenase: XNR_4209.
2-Methylprop-2-enoyl-CoA <=> (S)-3-Hydroxyisobutyryl-CoA. 2-Methylprop-2-enoyl-CoA + H2O <=> (S)-3-Hydroxyisobutyryl-CoA (R04224, EC 4.2.1.17). Catalysed by enoyl-CoA hydratase: XNR_0150, XNR_1381; 3-hydroxyacyl-CoA dehydrogenase / enoyl-CoA hydratase / 3-hydroxybutyryl-CoA epimerase: XNR_0300.
(S)-3-Hydroxyisobutyrate <=> (S)-Methylmalonate semialdehyde. (S)-3-Hydroxyisobutyrate + NAD+ <=> (S)-Methylmalonate semialdehyde + NADH + H+ (R05066, EC 1.1.1.31). Catalysed by 3-hydroxyisobutyrate dehydrogenase: XNR_0151.
(S)-Methylmalonate semialdehyde <=> Propanoyl-CoA. (S)-Methylmalonate semialdehyde + CoA + NAD+ <=> Propanoyl-CoA + CO2 + NADH + H+ (R00935, EC 1.2.1.27). Catalysed by malonate-semialdehyde dehydrogenase (acetylating) / methylmalonate-semialdehyde dehydrogenase: XNR_0154, XNR_4241.
(S)-Methylmalonate semialdehyde <=> Methylmalonate. (S)-Methylmalonate semialdehyde + NAD+ + H2O <=> Methylmalonate + NADH + H+ (R03869, EC 1.2.1.3). Catalysed by aldehyde dehydrogenase (NAD+): XNR_3418, XNR_4007.
(S)-Methylmalonate semialdehyde <=> L-3-Aminoisobutanoate. L-3-Aminoisobutanoate + 2-Oxoglutarate <=> (S)-Methylmalonate semialdehyde + L-Glutamate (R04188, EC 2.6.1.22). Catalysed by 4-aminobutyrate aminotransferase / (S)-3-amino-2-methylpropionate transaminase / 5-aminovalerate transaminase: XNR_1169.
